Histidine metabolism in Yarrowia lipolytica
Subsystem of Genome-scale model of Yarrowia lipolytica W29 (yhong075-sketch/iyali26_gem), a genome-scale metabolic model of Yarrowia lipolytica. It holds 10 reactions and 8 genes.

reaction | equation | compartment | EC | gene rule | PMID
ATP phosphoribosyltransferase | ATP + PRPP -> diphosphate + 5-phosphoribosyl-ATP | cytoplasm | 2.4.2.17 | COBRAProtein191 | -
phosphoribosyl-ATP pyrophosphatase | H2O + 5-phosphoribosyl-ATP -> H+_p+1 + diphosphate + 1-(5-phosphoribosyl)-5'-AMP | cytoplasm | 3.6.1.31 | COBRAProtein416 | -
histidinol-phosphate transaminase | L-glutamate + 3-(imidazol-4-yl)-2-oxopropyl dihydrogen phosphate + 2 H+_p+1 -> 2-oxoglutarate + L-histidinol phosphate | cytoplasm | 2.6.1.9 | COBRAProtein418 | -
histidinol-phosphatase | H2O + L-histidinol phosphate -> phosphate + L-histidinol | cytoplasm | 3.1.3.15 | YALI1_E05963g | -
histidinol dehydrogenase | H2O + 2 NAD + L-histidinol -> 2 NADH + L-histidine | cytoplasm | 1.1.1.23 | COBRAProtein416 | -
hnRNP arginine N-methyltransferase | S-adenosyl-L-methionine + L-histidine -> S-adenosyl-L-homocysteine + N(pros)-methyl-L-histidine | cytoplasm | 2.1.1.- | YALI1_E21983g | -
phosphoribosyl-AMP cyclohydrolase | H2O + 1-(5-phosphoribosyl)-5'-AMP -> 1-(5-phospho-D-ribosyl)-5-[(5-phospho-D-ribosylamino)methylideneamino]imidazole-4-carboxamide + 4 H+_p+1 | cytoplasm | 3.5.4.19 | COBRAProtein416 | -
1-(5-phosphoribosyl)-5-[(5-phosphoribosylamino)methylideneamino)imidazole-4-carboxamide isomerase | 1-(5-phospho-D-ribosyl)-5-[(5-phospho-D-ribosylamino)methylideneamino]imidazole-4-carboxamide -> 5-[(5-phospho-1-deoxy-D-ribulos-1-ylamino)methylideneamino]-1-(5-phospho-D-ribosyl)imidazole-4-carboxamide | cytoplasm | 5.3.1.16 | COBRAProtein7 | -
Imidazole-glycerol-3-phosphate synthase | 5-[(5-phospho-1-deoxy-D-ribulos-1-ylamino)methylideneamino]-1-(5-phospho-D-ribosyl)imidazole-4-carboxamide + L-glutamine -> H+_p+1 + L-glutamate + AICAR + D-erythro-1-(imidazol-4-yl)glycerol 3-phosphate | cytoplasm | 2.4.2.-, 3.5.1.2 | YALI1_C09467g | -
imidazoleglycerol-phosphate dehydratase | D-erythro-1-(imidazol-4-yl)glycerol 3-phosphate -> H2O + 3-(imidazol-4-yl)-2-oxopropyl dihydrogen phosphate + 2 H+_p+1 | cytoplasm | 4.2.1.19 | YALI1_E40305g | -